starch degradation II in an organism or community that the file does not name
Subsystem of agita_genomic (mishakula-group/Dechloromonas_agitata_GSM), a genome-scale metabolic model of an organism or community that the file does not name. It holds 4 reactions and 1 gene.

1. alpha or beta glcosidase (acting on maltotridecaose), EC 3.2.1.1
   6 H2O-e0 + Maltotridecaose-e0 -> D-Glucose-e0 + 6 Maltose-e0  (extracellular)
   Genes: NZ_KI912532_1_1510545_1508647

2. alpha or beta glcosidase (acting on maltooctaose), EC 3.2.1.1
   3 H2O-e0 + Maltooctaose-e0 -> 4 Maltose-e0  (extracellular)
   Genes: NZ_KI912532_1_1510545_1508647

3. alpha or beta glcosidase (acting on maltohexose), EC 3.2.1.1
   2 H2O-e0 + Maltohexaose-e0 -> 3 Maltose-e0  (extracellular)
   Genes: NZ_KI912532_1_1510545_1508647

4. alpha or beta glcosidase (acting on maltoundecaose), EC 3.2.1.1
   5 H2O-e0 + Maltoundecaose-e0 -> D-Glucose-e0 + 5 Maltose-e0  (extracellular)
   Genes: NZ_KI912532_1_1510545_1508647